AGORA2 Escherichia coli FRIK1996: Drug metabolism (part 2 of 2)
Organism: Escherichia coli FRIK1996
184 reactions and 4 genes.

- M2 Glucuronide + H2O → D-glucuronate + Gemfibrozil M2 (Benzyl Alcohol Metabolite) + H+ in the cytosol. M2 Glucuronide beta-glucuronidase, encoded by 1005475.3.2250_56.peg or 1005475.3.2251_56.peg.
- M1 Glucuronide + H2O → D-glucuronate + Gemfibrozil M1 (4-Ring Hydroxylated Metabolite) + H+ in the cytosol. M1 Glucuronide beta-glucuronidase, encoded by 1005475.3.2250_56.peg or 1005475.3.2251_56.peg.
- glucuronide-thiomethyl-acetaminophen conjugate + H2O → D-glucuronate + thiomethyl-conjugate-acetaminophen in the cytosol. glucuronide-thiomethyl-acetaminophen conjugate beta-glucuronidase, encoded by 1005475.3.2250_56.peg or 1005475.3.2251_56.peg.
- ATP [cytosol] + H2O [cytosol] + potassium [periplasm] → ADP [cytosol] + H+ [periplasm] + potassium [cytosol] + phosphate [cytosol]. H+/K+ Gastric/Non-Gastric P-ATPase And ABC ATPase, periplasmatic (EC 3.6.3.10, 3.6.3.12), no gene assigned.
- H2O + Hesperetin 3,7-Diglucuronide → D-glucuronate + Hesperetin 7-O-Glucuronide (Aglycone Of Hesperidin) in the cytosol. Hesperetin 3 7-Diglucuronide beta-glucuronidase, encoded by 1005475.3.2250_56.peg or 1005475.3.2251_56.peg.
- H2O + Hesperetin 7-O-Glucuronide (Aglycone Of Hesperidin) → D-glucuronate + Hesperetin in the cytosol. Hesperetin 7-O-Glucuronide (Aglycone Of Hesperidin) beta-glucuronidase, encoded by 1005475.3.2250_56.peg or 1005475.3.2251_56.peg.
- H2O + Hesperetin 3,7-Diglucuronide → D-glucuronate + Hesperetin 3-O-Glucuronide (Aglycone Of Hesperidin) in the cytosol. Hesperetin 3 7-Diglucuronide beta-glucuronidase, encoded by 1005475.3.2250_56.peg or 1005475.3.2251_56.peg.
- H2O + Hesperetin 3-O-Glucuronide (Aglycone Of Hesperidin) → D-glucuronate + Hesperetin in the cytosol. Hesperetin 3-O-Glucuronide (Aglycone Of Hesperidin) beta-glucuronidase, encoded by 1005475.3.2250_56.peg or 1005475.3.2251_56.peg.
- H2O + Hesperetin 3-O-Glucuronide 7-Sulfate → D-glucuronate + H+ + Hesperetin 7-O-Sulfate in the cytosol. Hesperetin 3-O-Glucuronide 7-Sulfate beta-glucuronidase, encoded by 1005475.3.2250_56.peg or 1005475.3.2251_56.peg.
- H2O + Hesperetin 7-O-Glucuronide 3-Sulfate → D-glucuronate + H+ + Hesperetin 3-O-Sulfate in the cytosol. Hesperetin 7-O-Glucuronide 3-Sulfate beta-glucuronidase, encoded by 1005475.3.2250_56.peg or 1005475.3.2251_56.peg.
- H2O + ibuprofen acyl glucuronide → D-glucuronate + H+ + ibuprofen-S in the cytosol. ibuprofen acyl glucuronide beta-glucuronidase, encoded by 1005475.3.2250_56.peg or 1005475.3.2251_56.peg.
- H2O + Indomethacin Glucuronide → D-glucuronate + H+ + Indomethacin in the cytosol. Indomethacin Glucuronide beta-glucuronidase, encoded by 1005475.3.2250_56.peg or 1005475.3.2251_56.peg.
- H2O + Indanyl Glucuronide M1 → D-glucuronate + H+ + Indinavir in the cytosol. Indanyl Glucuronide M1 beta-glucuronidase, encoded by 1005475.3.2250_56.peg or 1005475.3.2251_56.peg.
- Acetyl-CoA + Isoniazid ⇌ N-Acetylisoniazid + CoA in the cytosol. 5-aminosalicylic acid acetylation, encoded by 1005475.3.2091_48.peg.
- H2O + Isosorbide 5-Mononitrate 2-Beta-D-Glucuronide → D-glucuronate + Isosorbide 5-Mononitrate in the cytosol. Isosorbide 5-Mononitrate 2-Beta-D-Glucuronide beta-glucuronidase, encoded by 1005475.3.2250_56.peg or 1005475.3.2251_56.peg.
- H2O + Ketoprofen Glucuronide → D-glucuronate + H+ + Ketoprofen (2-(3-Benzoylphenyl)Propionic Acid) in the cytosol. Ketoprofen Glucuronide beta-glucuronidase, encoded by 1005475.3.2250_56.peg or 1005475.3.2251_56.peg.
- H2O + Losartan-N1-glucuronide → D-glucuronate + H+ + Losartan in the cytosol. Losartan-N1-glucuronide beta-glucuronidase, encoded by 1005475.3.2250_56.peg or 1005475.3.2251_56.peg.
- H2O + Losartan-M4 (glucuronide derivative) → D-glucuronate + H+ + Losartan-E3174/ losartan-M6 in the cytosol. Losartan-M4 (glucuronide derivative) beta-glucuronidase, encoded by 1005475.3.2250_56.peg or 1005475.3.2251_56.peg.
- H2O + Losartan-N2-glucuronide / Losartan-M7 → D-glucuronate + H+ + Losartan in the cytosol. Losartan-N2-glucuronide / Losartan-M7 beta-glucuronidase, encoded by 1005475.3.2250_56.peg or 1005475.3.2251_56.peg.
- H2O + Midazolam-Glucuronide → D-glucuronate + H+ + Midazolam in the cytosol. Midazolam-glucuronide beta-glucuronidase, encoded by 1005475.3.2250_56.peg or 1005475.3.2251_56.peg.
- H2O + Midazolam Glucuronide → D-glucuronate + Midazolam in the cytosol. Midazolam Glucuronide beta-glucuronidase, encoded by 1005475.3.2250_56.peg or 1005475.3.2251_56.peg.
- H2O + Misonidazole Glucuronide → D-glucuronate + Misonidazole in the cytosol. Misonidazole Glucuronide beta-glucuronidase, encoded by 1005475.3.2250_56.peg or 1005475.3.2251_56.peg.
- H2O + Morphine 3-Glucuronide → D-glucuronate + H+ + Morphine in the cytosol. Morphine 3-Glucuronide beta-glucuronidase, encoded by 1005475.3.2250_56.peg or 1005475.3.2251_56.peg.
- H2O + Morphine 6-Glucuronide → D-glucuronate + H+ + Morphine in the cytosol. Morphine 6-Glucuronide beta-glucuronidase, encoded by 1005475.3.2250_56.peg or 1005475.3.2251_56.peg.
- H2O + Metronidazole Beta-D-Glucuronide → D-glucuronate + Metronidazole in the cytosol. Metronidazole Beta-D-Glucuronide beta-glucuronidase, encoded by 1005475.3.2250_56.peg or 1005475.3.2251_56.peg.
- H2O + Nisoldipine (M5) Glucuronide → D-glucuronate + H+ + Nisoldipine (M5) in the cytosol. Nisoldipine (M5) Glucuronide beta-glucuronidase, encoded by 1005475.3.2250_56.peg or 1005475.3.2251_56.peg.
- H2O + H+ + Norverapamil Glucuronide → D-glucuronate + Norverapamil in the cytosol. Norverapamil Glucuronide beta-glucuronidase, encoded by 1005475.3.2250_56.peg or 1005475.3.2251_56.peg.
- Norverapamil [cytosol] → Norverapamil [periplasm]. beta-glucuronidase reaction product export Norverapamil, periplasmatic, no gene assigned.
- 3 H+ [periplasm] + 3 NADPH [cytosol] + Nitrazepam, Benzalin, Neozepam [periplasm] ⇌ 7-Amino Nitrozepam [periplasm] + 2 H2O [periplasm] + 3 NADP+ [cytosol]. Nitrazepam Microbiota nitroreduction, periplasmatic, no gene assigned.
- N-Hydroxylated Phenacetin Glucuronide + H2O → N-Hydroxylated Phenacetin + D-glucuronate in the cytosol. N-Hydroxylated Phenacetin Glucuronide beta-glucuronidase, encoded by 1005475.3.2250_56.peg or 1005475.3.2251_56.peg.
- H2O + O-Desmethylepigalantamine Glucuronide → D-glucuronate + O-Desmethylepigalantamine in the cytosol. O-Desmethylepigalantamine Glucuronide beta-glucuronidase, encoded by 1005475.3.2250_56.peg or 1005475.3.2251_56.peg.
- H2O + O-Desmethylgalantamine Glucuronide → D-glucuronate + O-Desmethylgalantamine in the cytosol. O-Desmethylgalantamine Glucuronide beta-glucuronidase, encoded by 1005475.3.2250_56.peg or 1005475.3.2251_56.peg.
- H2O + Etravarine Monohydroxylated Glucuronide (M7) → D-glucuronate + H+ + Etravarine Monohydroxylated (M1, M2, M3) in the cytosol. Etravarine Monohydroxylated Glucuronide (M7) beta-glucuronidase, encoded by 1005475.3.2250_56.peg or 1005475.3.2251_56.peg.
- H2O + Phenobarbital O-Glucuronide → D-glucuronate + P-Hydroxyphenobarbital in the cytosol. Phenobarbital O-Glucuronide beta-glucuronidase, encoded by 1005475.3.2250_56.peg or 1005475.3.2251_56.peg.
- H2O + 3-(3-Hydroxyphenyl)Propionate Glucuronide → D-glucuronate + p-hydroxyphenylpropionic acid in the cytosol. 3-(3-Hydroxyphenyl)Propionate Glucuronide beta-glucuronidase, encoded by 1005475.3.2250_56.peg or 1005475.3.2251_56.peg.
- H2O + Phenacetin Glucuronide → N-Hydroxylated Phenacetin + D-glucuronate in the cytosol. Phenacetin Glucuronide beta-glucuronidase, encoded by 1005475.3.2250_56.peg or 1005475.3.2251_56.peg.
- H2O + Probenecid Acyl Beta-D-Glucuronide → D-glucuronate + H+ + Probenecid in the cytosol. Probenecid Acyl Beta-D-Glucuronide beta-glucuronidase, encoded by 1005475.3.2250_56.peg or 1005475.3.2251_56.peg.
- H2O + Prontosil Glucuronide → D-glucuronate + Prontosil in the cytosol. Prontosil Glucuronide beta-glucuronidase, encoded by 1005475.3.2250_56.peg or 1005475.3.2251_56.peg.
- H2O + Propranolol Glucuronide → D-glucuronate + Propranolol in the cytosol. Propranolol Glucuronide beta-glucuronidase, encoded by 1005475.3.2250_56.peg or 1005475.3.2251_56.peg.
- H2O + Paroxetine Mii Glucuronide → D-glucuronate + H+ + Paroxetine Mii in the cytosol. Paroxetine Mii Glucuronide beta-glucuronidase, encoded by 1005475.3.2250_56.peg or 1005475.3.2251_56.peg.
- H2O + Paroxetine Mi Glucuronide → D-glucuronate + H+ + Paroxetine Mi in the cytosol. Paroxetine Mi Glucuronide beta-glucuronidase, encoded by 1005475.3.2250_56.peg or 1005475.3.2251_56.peg.
- 2 H2O + pitavastatin-glucuronide → 2 D-glucuronate + 2 H+ + pitavastatin in the cytosol. pitavastatin-glucuronide beta-glucuronidase, encoded by 1005475.3.2250_56.peg or 1005475.3.2251_56.peg.
- H2O + pravastatin glucuronide → D-glucuronate + pravastatin in the cytosol. pravastatin glucuronide beta-glucuronidase, encoded by 1005475.3.2250_56.peg or 1005475.3.2251_56.peg.
- H2O + Lactam N-Glucuronide Of R406 → D-glucuronate + H+ + R406 in the cytosol. Lactam N-Glucuronide Of R406 beta-glucuronidase, encoded by 1005475.3.2250_56.peg or 1005475.3.2251_56.peg.
- H2O + Glucuronide R529 → D-glucuronate + H+ + R529 in the cytosol. Glucuronide R529 beta-glucuronidase, encoded by 1005475.3.2250_56.peg or 1005475.3.2251_56.peg.
- H2O + regorafenib-N-ß-glucuronide → D-glucuronate + H+ + Regorafenib in the cytosol. Regorafenib-glucuronide beta-glucuronidase, encoded by 1005475.3.2250_56.peg or 1005475.3.2251_56.peg.
- H2O + Repaglinide Acyl-Beta-D-Glucuronide → D-glucuronate + H+ + Repaglinide in the cytosol. Repaglinide Acyl-Beta-D-Glucuronide beta-glucuronidase, encoded by 1005475.3.2250_56.peg or 1005475.3.2251_56.peg.
- H2O + SKF 104557 Carbamyl Glucuronide → CO2 + D-glucuronate + H+ + SKF 104557 (N-Despropyl Ropinirole) in the cytosol. SKF 104557 Carbamyl Glucuronide beta-glucuronidase, encoded by 1005475.3.2250_56.peg or 1005475.3.2251_56.peg.
- H2O + SKF 96990 Glucuronide → D-glucuronate + SKF 96990 in the cytosol. SKF 96990 Glucuronide beta-glucuronidase, encoded by 1005475.3.2250_56.peg or 1005475.3.2251_56.peg.
- H2O + SKF 89124 Glucuronide → D-glucuronate + Hydroxy Ropinirole in the cytosol. SKF 89124 Glucuronide beta-glucuronidase, encoded by 1005475.3.2250_56.peg or 1005475.3.2251_56.peg.
- 2 H2O + rosuvastatin-glucuronide → 2 D-glucuronate + 2 H+ + rosuvastatin in the cytosol. rosuvastatin-glucuronide beta-glucuronidase, encoded by 1005475.3.2250_56.peg or 1005475.3.2251_56.peg.
- R-6-Hydroxywarfarin Glucuronate + H2O → R-6-Hydroxywarfarin + D-glucuronate + 2 H+ in the cytosol. R-6-Hydroxywarfarin Glucuronate beta-glucuronidase, encoded by 1005475.3.2250_56.peg or 1005475.3.2251_56.peg.
- R-7-Hydroxy Warfarin Glucuronate + H2O → R-7-Hydroxywarfarin + D-glucuronate + 2 H+ in the cytosol. R-7-Hydroxy Warfarin Glucuronate beta-glucuronidase, encoded by 1005475.3.2250_56.peg or 1005475.3.2251_56.peg.
- R-8-Hydroxywarfarin Glucuronate + H2O → R-8-Hydroxywarfarin + D-glucuronate + 2 H+ in the cytosol. R-8-Hydroxywarfarin Glucuronate beta-glucuronidase, encoded by 1005475.3.2250_56.peg or 1005475.3.2251_56.peg.
- H2O + SCH 488128 → Ezetimibe + D-glucuronate in the cytosol. SCH 488128 beta-glucuronidase, encoded by 1005475.3.2250_56.peg or 1005475.3.2251_56.peg.
- H2O + SCH 57871 Glucuronide → D-glucuronate + SCH 57871 in the cytosol. SCH 57871 Glucuronide beta-glucuronidase, encoded by 1005475.3.2250_56.peg or 1005475.3.2251_56.peg.
- 2-Demethylmenaquinol 8 [cytosol] + selenate [periplasm] → 2-Demethylmenaquinone 8 [cytosol] + H2O [periplasm] + selenite [periplasm]. Selenate reductase (2-demethylmenaquinone), periplasmatic, no gene assigned.
- Menaquinol 8 [cytosol] + selenate [periplasm] → H2O [periplasm] + Menaquinone 8 [cytosol] + selenite [periplasm]. Selenate reductase (Menaquinol), periplasmatic, no gene assigned.
- H2O + Nw 1689 Acyl Glucuronide → D-glucuronate + H+ + Nw 1689 (N-Dealkylated Safinamide) in the cytosol. Nw 1689 Acyl Glucuronide beta-glucuronidase, encoded by 1005475.3.2250_56.peg or 1005475.3.2251_56.peg.
- H2O + Sulfathiazole Glucuronide → D-glucuronate + Sulfathiazole in the cytosol. Sulfathiazole Glucuronide beta-glucuronidase, encoded by 1005475.3.2250_56.peg or 1005475.3.2251_56.peg.
- H2O + simvastatin-acyl-glucuronide → D-glucuronate + H+ + simvastatin dihydroxy acid form in the cytosol. simvastatin-acyl-glucuronide beta-glucuronidase, encoded by 1005475.3.2250_56.peg or 1005475.3.2251_56.peg.
- H2O + 2-Sulfamoylacetylphenol Glucuronide → D-glucuronate + H+ + 2-Sulfamoylacetylphenol in the cytosol. 2-Sulfamoylacetylphenol Glucuronide beta-glucuronidase, encoded by 1005475.3.2250_56.peg or 1005475.3.2251_56.peg.
- H2O + SN38 glucuronide → D-glucuronate + H+ + SN-38 in the cytosol. SN38 glucuronide beta-glucuronidase, encoded by 1005475.3.2250_56.peg or 1005475.3.2251_56.peg.
- H2O + Sulfinpyrazone Glucuronide → D-glucuronate + Sulfinpyrazone in the cytosol. Sulfinpyrazone Glucuronide beta-glucuronidase, encoded by 1005475.3.2250_56.peg or 1005475.3.2251_56.peg.
- H2O + Sulfinpyrazone Sulfone Glucuronide → D-glucuronate + Sulfinpyrazone Sulfone in the cytosol. Sulfinpyrazone Sulfone Glucuronide beta-glucuronidase, encoded by 1005475.3.2250_56.peg or 1005475.3.2251_56.peg.
- H2O + Sitagliptin M3 (Ether Glucuronide Conjugate Of A Hydroxylated Derivative) → D-glucuronate + Sitagliptin in the cytosol. Sitagliptin M3 (Ether Glucuronide Conjugate Of A Hydroxylated Derivative) beta-glucuronidase, encoded by 1005475.3.2250_56.peg or 1005475.3.2251_56.peg.
- H2O + H+ + Sitagliptin M4 (N-Carbomyl Glucuronide Conjugate) → CO2 + D-glucuronate + Sitagliptin in the cytosol. Sitagliptin M4 (N-Carbomyl Glucuronide Conjugate) beta-glucuronidase, encoded by 1005475.3.2250_56.peg or 1005475.3.2251_56.peg.
- S-4-Hydroxywarfarin Glucuronate + H2O → S-4-Hydroxywarfarin + D-glucuronate + 2 H+ in the cytosol. S-4-Hydroxywarfarin Glucuronate beta-glucuronidase, encoded by 1005475.3.2250_56.peg or 1005475.3.2251_56.peg.
- S-6-Hydroxywarfarin Glucuronate + H2O → S-6-Hydroxywarfarin + D-glucuronate + 2 H+ in the cytosol. S-6-Hydroxywarfarin Glucuronate beta-glucuronidase, encoded by 1005475.3.2250_56.peg or 1005475.3.2251_56.peg.
- H2O + N-(2-Methyl-3-Chlorophenyl)-Anthranilic Acid → D-glucuronate + H+ + Tolfenamic Acid in the cytosol. N-(2-Methyl-3-Chlorophenyl)-Anthranilic Acid beta-glucuronidase, encoded by 1005475.3.2250_56.peg or 1005475.3.2251_56.peg.
- H2O + Troglitazone Glucuronide → D-glucuronate + Troglitazone in the cytosol. Troglitazone Glucuronide beta-glucuronidase, encoded by 1005475.3.2250_56.peg or 1005475.3.2251_56.peg.
- 2 H+ [periplasm] + NADH [cytosol] + NADP+ [cytosol] → 2 H+ [cytosol] + NAD+ [cytosol] + NADPH [cytosol]. NAD(P) transhydrogenase, periplasmatic (EC 1.6.1.1), no gene assigned.
- H2O + N-(2-Hydroxymethyl-3-Chlorophenyl)-Anthranilic Acid → D-glucuronate + H+ + Tolfenamic Acid 2 in the cytosol. N-(2-Hydroxymethyl-3-Chlorophenyl)-Anthranilic Acid beta-glucuronidase, encoded by 1005475.3.2250_56.peg or 1005475.3.2251_56.peg.
- H2O + N-(2-Hydroxymethyl-3-Chloro-4-Hydroxyphenyl)-Anthranilic Acid → D-glucuronate + H+ + Tolfenamic Acid 2A in the cytosol. N-(2-Hydroxymethyl-3-Chloro-4-Hydroxyphenyl)-Anthranilic Acid beta-glucuronidase, encoded by 1005475.3.2250_56.peg or 1005475.3.2251_56.peg.
- H2O + N-(2-Formyl-3-Chlorophenyl) Anthranilic Acid → D-glucuronate + H+ + Tolfenamic Acid 3 in the cytosol. N-(2-Formyl-3-Chlorophenyl) Anthranilic Acid beta-glucuronidase, encoded by 1005475.3.2250_56.peg or 1005475.3.2251_56.peg.
- H2O + Tolfenamic Acid M4A → D-glucuronate + H+ + Tolfenamic Acid 1A in the cytosol. Tolfenamic Acid M4A beta-glucuronidase, encoded by 1005475.3.2250_56.peg or 1005475.3.2251_56.peg.
- H2O + N-(2-Methyl-3- Chloro-4-Hydroxyphenyl)-Anthranilic Acid → D-glucuronate + H+ + Tolfenamic Acid 1A in the cytosol. N-(2-Methyl-3- Chloro-4-Hydroxyphenyl)-Anthranilic Acid beta-glucuronidase, encoded by 1005475.3.2250_56.peg or 1005475.3.2251_56.peg.
- H2O + Tolfenamic Acid M5A → D-glucuronate + Tolfenamic Acid 1B in the cytosol. Tolfenamic Acid M5A beta-glucuronidase, encoded by 1005475.3.2250_56.peg or 1005475.3.2251_56.peg.
- H2O + Tolfenamic Acid M5B → D-glucuronate + N-(2-Methyl-3-Chloro-5-Hydroxyphenyl)-Anthranilic Acid in the cytosol. Tolfenamic Acid M5B beta-glucuronidase, encoded by 1005475.3.2250_56.peg or 1005475.3.2251_56.peg.
- H2O + N-(2-Methyl-3-Chloro-5-Hydroxyphenyl)-Anthranilic Acid → D-glucuronate + H+ + Tolfenamic Acid 1B in the cytosol. N-(2-Methyl-3-Chloro-5-Hydroxyphenyl)-Anthranilic Acid beta-glucuronidase, encoded by 1005475.3.2250_56.peg or 1005475.3.2251_56.peg.
- H2O + N-(2-Carboxy-3-Chlorophenyl)-Anthranilic Acid → D-glucuronate + H+ + Tolfenamic Acid 4 in the cytosol. N-(2-Carboxy-3-Chlorophenyl)-Anthranilic Acid beta-glucuronidase, encoded by 1005475.3.2250_56.peg or 1005475.3.2251_56.peg.
- H2O + N-(2-Methyl-3-Chloro-4-Metoxyphenyl)-Anthranilic Acid → D-glucuronate + H+ + Tolfenamic Acid 1X in the cytosol. N-(2-Methyl-3-Chloro-4-Metoxyphenyl)-Anthranilic Acid beta-glucuronidase, encoded by 1005475.3.2250_56.peg or 1005475.3.2251_56.peg.
- H2O + Telmisartan Glucuronide → D-glucuronate + H+ + Telmisartan in the cytosol. Telmisartan Glucuronide beta-glucuronidase, encoded by 1005475.3.2250_56.peg or 1005475.3.2251_56.peg.
- H2O + Tolcapone N-Acetyl Amino Glucuronide → D-glucuronate + Tolcapone N-Acetyl Amino Metabolite in the cytosol. Tolcapone N-Acetyl Amino Glucuronide beta-glucuronidase, encoded by 1005475.3.2250_56.peg or 1005475.3.2251_56.peg.
- H2O + Tolcapone Amine Glucuronide → D-glucuronate + Tolcapone Amine Derivative in the cytosol. Tolcapone Amine Glucuronide beta-glucuronidase, encoded by 1005475.3.2250_56.peg or 1005475.3.2251_56.peg.
- H2O + Tolcapone 3-Beta-D-Glucuronide → D-glucuronate + Tolcapone in the cytosol. Tolcapone 3-Beta-D-Glucuronide beta-glucuronidase, encoded by 1005475.3.2250_56.peg or 1005475.3.2251_56.peg.
- H2O + Tempol 1-O-Glucuronide And 4-O-Glucoside → D-glucuronate + H+ + Tempol 4-O-Glucoside in the cytosol. Tempol 1-O-Glucuronide And 4-O-Glucoside beta-glucuronidase, encoded by 1005475.3.2250_56.peg or 1005475.3.2251_56.peg.
- H2O + Tempol 4-O-Glucuronide → D-glucuronate + H+ + Tempol Hydroxylamine in the cytosol. Tempol 4-O-Glucuronide beta-glucuronidase, encoded by 1005475.3.2250_56.peg or 1005475.3.2251_56.peg.
- H2O + thiomethyl-sulphoxide-acetaminophen-glucuronide → D-glucuronate + thiomethyl-sulphoxide-conjugate-acetaminophen in the cytosol. thiomethyl-sulphoxide-acetaminophen-glucuronide beta-glucuronidase, encoded by 1005475.3.2250_56.peg or 1005475.3.2251_56.peg.
- 2 S-Adenosyl-L-homocysteine + Eltrombopag M3 (Glucuronide Conjugate) + 4 H+ + 2 NADH → 2 S-Adenosyl-L-methionine + D-glucuronate + 2 NAD+ + Sb-611855 (Intermediate Of M3) in the cytosol. Eltrombopag M3 (Glucuronide Conjugate) beta-glucuronidase, encoded by 1005475.3.2250_56.peg or 1005475.3.2251_56.peg.
- S-Adenosyl-L-methionine + glucuronide-conjugate of 3-methoxy-acetaminophen + H2O → 3-methoxy-acetaminophen + S-Adenosyl-L-homocysteine + D-glucuronate + H+ in the cytosol. glucuronide-conjugate of 3-methoxy-acetaminophen beta-glucuronidase, encoded by 1005475.3.2250_56.peg or 1005475.3.2251_56.peg.